bin9.mdl (vicru93/Community-scale-metabolic-modelling-in-AD): genome-scale metabolic model of an organism or community that the file does not name
File bin9.mdl.xml in the GitHub repository vicru93/Community-scale-metabolic-modelling-in-AD.

The model has 680 reactions, 728 metabolites and 788 genes. Metabolites by compartment: cytosol 662, extracellular space 66.
The model file names no subsystems; reactions are grouped by the subsystem or pathway that their identifiers have in BiGG, VMH, KEGG or MetaCyc, so a group may be only a fragment of its pathway.

Subsystems (reactions, genes):
- Exchange and demand reactions: 67, 0
- Reactions with no subsystem: 66, 81
- Purine metabolism: 38, 42
- Transport: 35, 15
- Methane metabolism: 33, 60
- Pyrimidine metabolism: 31, 49
- Porphyrin and chlorophyll metabolism: 24, 42
- Glycerophospholipid metabolism: 21, 16
- Glycine, serine and threonine metabolism: 19, 29
- Phenylalanine, tyrosine and tryptophan biosynthesis: 18, 29
- Lysine biosynthesis: 15, 14
- Valine, leucine and isoleucine biosynthesis: 14, 22
- Glycolysis / Gluconeogenesis: 14, 40
- Arginine and proline metabolism: 12, 25
- Alanine, aspartate and glutamate metabolism: 12, 34
- Nicotinate and nicotinamide metabolism: 11, 16
- Transport, extracellular: 10, 20
- Histidine metabolism: 10, 20
- Terpenoid backbone biosynthesis: 10, 14
- Cysteine and methionine metabolism: 10, 20
- Pantothenate and CoA biosynthesis: 9, 10
- Riboflavin metabolism: 9, 11
- Amino sugar and nucleotide sugar metabolism: 9, 12
- Streptomycin biosynthesis: 8, 14
- archaetidylserine and archaetidylethanolamine biosynthesis: 7, 14
- Inorganic Ion Transport and Metabolism: 6, 17
- Citrate cycle (TCA cycle): 6, 23
- Glyoxylate and dicarboxylate metabolism: 6, 11
- Pentose phosphate pathway: 6, 8
- molybdenum cofactor biosynthesis: 6, 12
- methanofuran biosynthesis: 6, 6
- Peptidoglycan biosynthesis: 5, 10
- Thiamine metabolism: 5, 12
- Transport, Inner Membrane: 4, 8
- Pyruvate metabolism: 4, 9
- Nitrogen metabolism: 4, 4
- Fructose and mannose metabolism: 3, 6
- Inositol phosphate metabolism: 3, 4
- Transport, Mitochondrial: 3, 2
- Valine, leucine and isoleucine degradation: 3, 2
- Folate biosynthesis: 3, 6
- Propanoate metabolism: 3, 15
- methyl-coenzyme M oxidation to CO2: 3, 7
- tetrahydromethanopterin biosynthesis: 3, 6
- Vitamins & Cofactor Biosynthesis: 3, 0
- Amino Acid Metabolism: 2, 4
- Pentose and glucuronate interconversions: 2, 4
- Phenylalanine metabolism: 2, 5
- Biotin metabolism: 2, 1
- Fatty acid biosynthesis: 2, 6
- Glutathione metabolism: 2, 2
- Tyrosine metabolism: 2, 4
- adenosylcobalamin biosynthesis II (aerobic): 2, 2
- Butanoate metabolism: 2, 8
- Vitamin B6 metabolism: 2, 6
- long-chain fatty acid activation: 2, 6
- Nucleotide Salvage Pathway: 2, 2
- Transport, Outer Membrane Porin: 2, 1
- Cofactor and Prosthetic Group Biosynthesis: 2, 8
- reductive acetyl coenzyme A pathway I (homoacetogenic bacteria): 2, 6
- methanogenesis from H2 and CO2: 2, 11
- factor 420 biosynthesis: 2, 6
- bis(guanylyl molybdenum cofactor) biosynthesis: 2, 2
- archaetidylinositol biosynthesis: 2, 1
- coenzyme M biosynthesis I: 2, 0
- One carbon pool by folate: 2, 0
- (aminomethyl)phosphonate degradation: 1, 2
- Transport, Nuclear: 1, 2
- L-lysine biosynthesis I: 1, 2
- Peptidoglycan Metabolism: 1, 6
- Synthesis and degradation of ketone bodies: 1, 2
- superoxide radicals degradation: 1, 2
- Galactose metabolism: 1, 4
- Ubiquinone and other terpenoid-quinone biosynthesis: 1, 4
- Oxidoreduction of electron transfer metabolites: 1, 2
- Alternate Carbon Metabolism: 1, 2
- enterobacterial common antigen biosynthesis: 1, 2
- Benzoate degradation: 1, 2
- Central Metabolism: 1, 2
- Glycerolipid metabolism: 1, 1
- Cofactor and Prosthetic Group Metabolism: 1, 4
- Fatty acid activation: 1, 6
- methanogenesis from acetate: 1, 4
- pyruvate fermentation to acetate and lactate I: 1, 2
- S-methyl-5'-thioadenosine degradation III: 1, 1
- superpathway of branched chain amino acid biosynthesis: 1, 2
- bis(tungstenpterin) cofactor biosynthesis: 1, 4
- ATP biosynthesis: 1, 16
- 6-hydroxymethyl-dihydropterin diphosphate biosynthesis II (Methanocaldococcus): 1, 2
- prenylated FMNH2 biosynthesis: 1, 2
- guanylyl molybdenum cofactor biosynthesis: 1, 2
- thioredoxin pathway: 1, 2
- thiazole biosynthesis I (facultative anaerobic bacteria): 1, 2
- thiazole component of thiamine diphosphate biosynthesis I: 1, 1
- Lysine degradation: 1, 0
- Tryptophan metabolism: 1, 0
- Transport, Endoplasmic Reticular: 1, 0
- aminopropanol phosphate biosynthesis II: 1, 0
- Transport, Golgi Apparatus: 1, 0
- L-lysine degradation VII: 1, 0
- homospermidine biosynthesis: 1, 0
- Tropane, piperidine and pyridine alkaloid biosynthesis: 1, 0
- Fatty Acid Degradation: 1, 0
- 1,3-propanediol biosynthesis (engineered): 1, 0
- Coenzyme M Biosynthesis: 1, 0
- Coenzyme B Biosynthesis: 1, 0
- Cysteine Metabolism: 1, 0

Biomass reaction GramNegativeBiomass: 0.0332 DNA + 0.6256 Protein + 0.2202 mRNA + 0.00548423 CoM + 0.00548423 5-O-({[(2S)-1-{[(1S)-1-carboxylato-4-{[(1S)-1-carboxylato-4-{[(1S)-1,3-dicarboxylatopropyl]amino}-4-oxobutyl]amino}-4-oxobutyl]amino}-1-oxopropan-2-yl]oxy}phosphinato)-1-deoxy-1-(8-hydroxy-2,4-dioxo-2H-pyrimido[4,5-b]quinolin-3-id-10(4H)-yl)-D-ribitol + 0.00548423 Calomide + 0.00548423 HTP + 0.00548423 Tetrahydrofolate + 0.00548423 Acetyl-CoA + 0.00548423 CoA + 0.00548423 NAD + 0.00548423 NADH + 0.00548423 NADP + 0.00548423 NADPH + 0.00548423 Succinyl-CoA + 0.00548423 methanofuran b + 0.00548423 Putrescine + 0.00548423 Spermidine + 0.00548423 ACP + 0.0106068 2,3-bis-O-geranylgeranyl-sn-glycero-1-phosphoethanolamine + 0.0106068 (2S)-2,3-bis{[(3R,7R,11R)-3,7,11,15-tetramethylhexadecyl]oxy}propyl (1S,2R,3S,4S,5R,6R)-2,3,4,6-tetrahydroxy-5-(phosphonatooxy)cyclohexyl phosphate + 0.0106068 2,3-O-diphytanyl-sn-glycero-1-phospho-myo-inositol + 0.0106068 2,3-O-phytanyl-sn-glycero-1-phosphoethanolamine + 0.0106068 (2S,8S,12E,16E,20E)-2-azaniumyl-13,17,21,25-tetramethyl-5-oxido-8-{[(2E,6E,10E)-3,7,11,15-tetramethylhexadeca-2,6,10,14-tetraen-1-yl]oxy}-4,6,10-trioxa-5-phosphahexacosa-12,16,20,24-tetraen-1-oate 5-oxide + 0.0106068 (2S,8S,13R,17R,21R)-2-azaniumyl-13,17,21,25-tetramethyl-5-oxido-8-{[(3R,7R,11R)-3,7,11,15-tetramethylhexadecyl]oxy}-4,6,10-trioxa-5-phosphahexacosan-1-oate 5-oxide + 0.00432681 UDP-glucose + 0.00432681 UDP-galactose + 0.00432681 UDP-N-acetyl-D-galactosamine + 0.00432681 UDPglucuronate + 40 ATP + 40 H2O => 0.00548423 Dimethylbenzimidazole + 0.00548423 Cobinamide + 39.9945 ADP + 0.00548423 apo-ACP + 39.9945 Phosphate + 40 H+ + Biomass